One subsystem of lane122s000532_bin.1.p (franciscozorrilla/soil_auxo), a genome-scale metabolic model of an organism or community that the file does not name: 27 reactions and 12 genes.
The model file names no subsystems; reactions are grouped by the subsystem or pathway that their identifiers have in BiGG, VMH, KEGG or MetaCyc, so a group may be only a fragment of its pathway.

1. Murein D,D-endopeptidase (murein4px4px4p) (periplasm)
   H2O + Three disacharide linked murein units (tetrapeptide crosslinked tetrapeptide (A2pm->D-ala) & tetrapeptide corsslinked tetrapeptide (A2pm->D-ala)) (middle of chain) => Three disacharide linked murein units (tetrapeptide crosslinked tetrapeptide (A2pm->D-ala), one uncrosslinked tetrapaptide) (middle of chain)  (periplasm)

2. Murein lytic transglycosylase (murein4px4p4p) (periplasm)
   Three disacharide linked murein units (tetrapeptide crosslinked tetrapeptide (A2pm->D-ala), one uncrosslinked tetrapaptide) (middle of chain) => N-Acetyl-D-glucosamine(anhydrous)N-Acetylmuramyl-tetrapeptide + Two disacharide linked murein units, tetrapeptide corsslinked tetrapeptide (A2pm->D-ala) (middle of chain)  (periplasm)
   Genes: NODE_2_length_1413223_cov_135_813849_788

3. N-Acetyl-D-glucosamine(anhydrous)N-Acetylmuramyl-tetrapeptide amidase (periplasm)
   N-Acetyl-D-glucosamine(anhydrous)N-Acetylmuramyl-tetrapeptide + H2O => L-alanine-D-glutamate-meso-2,6-diaminoheptanedioate-D-alanine + N-Acetyl-D-glucosamine(anhydrous)N-Acetylmuramic acid  (periplasm)
   Genes: NODE_1_length_1542392_cov_147_430823_219

4. Tetrapeptide (LalaDgluMdapDala) transport via ABC system (periplasm)
   L-alanine-D-glutamate-meso-2,6-diaminoheptanedioate-D-alanine [periplasm] + ATP [cytosol] + H2O [cytosol] => L-alanine-D-glutamate-meso-2,6-diaminoheptanedioate-D-alanine [cytosol] + ADP [cytosol] + H+ [cytosol] + Phosphate [cytosol]
   Genes: (NODE_2_length_1413223_cov_135_813849_312 and NODE_4_length_390096_cov_162_511842_65) or (NODE_2_length_1413223_cov_135_813849_312 and NODE_5_length_267825_cov_149_979145_96)

5. Tetrapeptide L,D-carboxypeptidase
   L-alanine-D-glutamate-meso-2,6-diaminoheptanedioate-D-alanine + H2O => L-alanine-D-glutamate-meso-2,6-diaminoheptanedioate + D-Alanine  (cytosol)
   Genes: NODE_2_length_1413223_cov_135_813849_490

6. L-alanyl-gamma-D-glutamyl-meso-diaminopimelate hydrolase
   L-alanine-D-glutamate-meso-2,6-diaminoheptanedioate + H2O => Meso-2,6-Diaminoheptanedioate + L-alanine-D-glutamate  (cytosol)

7. L-alanyl-gamma-glutamate epimerase, EC 5.1.1.20
   L-alanine-D-glutamate <=> L-alanine-L-glutamate  (cytosol)
   Genes: NODE_3_length_604838_cov_116_876490_379

8. L-alanyl-gamma-L-glutamate peptidase, EC 3.4.13.18
   L-alanine-L-glutamate + H2O => L-Alanine + L-Glutamate  (cytosol)
   Genes: NODE_3_length_604838_cov_116_876490_37

9. GlcNAc-anhMurNAc tetrapeptide transport in via proton symport (periplasm)
   N-Acetyl-D-glucosamine(anhydrous)N-Acetylmuramyl-tetrapeptide [periplasm] + H+ [periplasm] => N-Acetyl-D-glucosamine(anhydrous)N-Acetylmuramyl-tetrapeptide [cytosol] + H+ [cytosol]

10. N-Acetyl-D-glucosamine(anhydrous)N-Acetylmuramyl-tetrapeptide amidase
   N-Acetyl-D-glucosamine(anhydrous)N-Acetylmuramyl-tetrapeptide + H2O => L-alanine-D-glutamate-meso-2,6-diaminoheptanedioate-D-alanine + N-Acetyl-D-glucosamine(anhydrous)N-Acetylmuramic acid  (cytosol)
   Genes: NODE_1_length_1542392_cov_147_430823_219

11. N-Acetyl-D-glucosamine(anhydrous)N-Acetylmuramyl beta -1,4-N-acetylglucosaminidase
   N-Acetyl-D-glucosamine(anhydrous)N-Acetylmuramic acid + H2O => N-Acetyl-D-glucosamine + 1,6-anhydrous-N-Acetylmuramate  (cytosol)
   Genes: NODE_2_length_1413223_cov_135_813849_286

12. N-acetylglucosamine kinase, EC 2.7.1.59
   N-Acetyl-D-glucosamine + ATP => N-Acetyl-D-glucosamine 6-phosphate + ADP + H+  (cytosol)

13. 1,6-anhydrous-N-Acetylmuramate kinase
   1,6-anhydrous-N-Acetylmuramate + ATP + H2O => N-acetylmuramate 6-phosphate + ADP + H+  (cytosol)
   Genes: NODE_3_length_604838_cov_116_876490_10

14. N-Acetyl-D-glucosamine(anhydrous)N-Acetylmuramyl-tetrapeptide L,D-carboxypeptidase
   N-Acetyl-D-glucosamine(anhydrous)N-Acetylmuramyl-tetrapeptide + H2O => D-Alanine + N-Acetyl-D-glucosamine(anhydrous)N-Acetylmuramyl-tripeptide  (cytosol)
   Genes: NODE_2_length_1413223_cov_135_813849_490

15. N-Acetyl-D-glucosamine(anhydrous)N-Acetylmuramyl-tripeptide amidase
   N-Acetyl-D-glucosamine(anhydrous)N-Acetylmuramyl-tripeptide + H2O => L-alanine-D-glutamate-meso-2,6-diaminoheptanedioate + N-Acetyl-D-glucosamine(anhydrous)N-Acetylmuramic acid  (cytosol)
   Genes: NODE_1_length_1542392_cov_147_430823_219

16. N-Acetyl-D-glucosamine(anhydrous)N-Acetylmuramyl-tripeptide beta -1,4-N-acetylglucosaminidase
   N-Acetyl-D-glucosamine(anhydrous)N-Acetylmuramyl-tripeptide + H2O => N-Acetyl-D-glucosamine + 1,6-anhydrous-N-Acetylmuramyl-tripeptide  (cytosol)
   Genes: NODE_2_length_1413223_cov_135_813849_286

17. Anhydrous-N-Acetylmuramyl-tripeptide amidase
   1,6-anhydrous-N-Acetylmuramyl-tripeptide + H2O => L-alanine-D-glutamate-meso-2,6-diaminoheptanedioate + 1,6-anhydrous-N-Acetylmuramate  (cytosol)
   Genes: NODE_1_length_1542392_cov_147_430823_219

18. N-Acetyl-D-glucosamine(anhydrous)N-Acetylmuramyl-tetrapeptide beta -1,4-N-acetylglucosaminidase
   N-Acetyl-D-glucosamine(anhydrous)N-Acetylmuramyl-tetrapeptide + H2O => N-Acetyl-D-glucosamine + 1,6-anhydrous-N-Acetylmuramyl-tetrapeptide  (cytosol)
   Genes: NODE_2_length_1413223_cov_135_813849_286

19. Anhydrous-N-Acetylmuramyl-tetrapeptide amidase
   1,6-anhydrous-N-Acetylmuramyl-tetrapeptide + H2O => L-alanine-D-glutamate-meso-2,6-diaminoheptanedioate-D-alanine + 1,6-anhydrous-N-Acetylmuramate  (cytosol)
   Genes: NODE_1_length_1542392_cov_147_430823_219

20. Anhydrous-N-Acetylmuramyl-tetrapeptide L,D-carboxypeptidase
   1,6-anhydrous-N-Acetylmuramyl-tetrapeptide + H2O => D-Alanine + 1,6-anhydrous-N-Acetylmuramyl-tripeptide  (cytosol)
   Genes: NODE_2_length_1413223_cov_135_813849_490

21. Murein D,D-endopeptidase (murein4px4p) (periplasm)
   H2O + Two disacharide linked murein units, tetrapeptide corsslinked tetrapeptide (A2pm->D-ala) (middle of chain) => Two linked disacharide tetrapeptide murein units (uncrosslinked, middle of chain)  (periplasm)

22. Murein lytic transglycosylase (murein4p4p) (periplasm)
   Two linked disacharide tetrapeptide murein units (uncrosslinked, middle of chain) => 2 N-Acetyl-D-glucosamine(anhydrous)N-Acetylmuramyl-tetrapeptide  (periplasm)
   Genes: NODE_2_length_1413223_cov_135_813849_788

23. Murein L,D-endopeptidase (murein5px3p) (periplasm)
   H2O + Two disacharide linked murein units, pentapeptide corsslinked tripeptide (A2pm->A2pm) (middle of chain) => Two linked disacharide pentapeptide and tripeptide murein units (uncrosslinked, middle of chain)  (periplasm)
   Genes: NODE_1_length_1542392_cov_147_430823_1083 or NODE_2_length_1413223_cov_135_813849_602

24. Murein lytic transglycosylase (murein4p3p) (periplasm)
   Two linked disacharide tetrapeptide and tripeptide murein units (uncrosslinked, middle of chain) => N-Acetyl-D-glucosamine(anhydrous)N-Acetylmuramyl-tripeptide + N-Acetyl-D-glucosamine(anhydrous)N-Acetylmuramyl-tetrapeptide  (periplasm)
   Genes: NODE_2_length_1413223_cov_135_813849_788

25. N-Acetyl-D-glucosamine(anhydrous)N-Acetylmuramyl-tripeptide amidase (periplasm)
   N-Acetyl-D-glucosamine(anhydrous)N-Acetylmuramyl-tripeptide + H2O => L-alanine-D-glutamate-meso-2,6-diaminoheptanedioate + N-Acetyl-D-glucosamine(anhydrous)N-Acetylmuramic acid  (periplasm)
   Genes: NODE_1_length_1542392_cov_147_430823_219

26. Tripeptide (LalaDgluMdap) transport via ABC system (periplasm)
   L-alanine-D-glutamate-meso-2,6-diaminoheptanedioate [periplasm] + ATP [cytosol] + H2O [cytosol] => L-alanine-D-glutamate-meso-2,6-diaminoheptanedioate [cytosol] + ADP [cytosol] + H+ [cytosol] + Phosphate [cytosol]
   Genes: (NODE_2_length_1413223_cov_135_813849_312 and NODE_4_length_390096_cov_162_511842_65) or (NODE_2_length_1413223_cov_135_813849_312 and NODE_5_length_267825_cov_149_979145_96)

27. Murein lytic transglycosylase (murein3p3p) (periplasm)
   Two linked disacharide tripeptide murein units (uncrosslinked, middle of chain) => 2 N-Acetyl-D-glucosamine(anhydrous)N-Acetylmuramyl-tripeptide  (periplasm)
   Genes: NODE_2_length_1413223_cov_135_813849_788

Subsystem: Murein Recycling